One subsystem of blankName (saracardoso/Metabolic_Models), a genome-scale metabolic model of Homo sapiens: 4034 reactions and 586 genes (part 12 of 21).

- (9Z,12Z,15Z,18Z)-TTA [lysosome] -> (9Z,12Z,15Z,18Z)-TTA [cytosol]. MAR09751, no gene assigned.
- (9Z,12Z,15Z,18Z,21Z)-TPA [lysosome] -> (9Z,12Z,15Z,18Z,21Z)-TPA [cytosol]. MAR09752, no gene assigned.
- 10,13,16,19-docosatetraenoic acid [lysosome] -> 10,13,16,19-docosatetraenoic acid [cytosol]. MAR09753, no gene assigned.
- 10,13,16-docosatriynoic acid [lysosome] -> 10,13,16-docosatriynoic acid [cytosol]. MAR09754, no gene assigned.
- 12,15,18,21-tetracosatetraenoic acid [lysosome] -> 12,15,18,21-tetracosatetraenoic acid [cytosol]. MAR09755, no gene assigned.
- 13,16,19-docosatrienoic acid [lysosome] -> 13,16,19-docosatrienoic acid [cytosol]. MAR09756, no gene assigned.
- 7-palmitoleic acid [lysosome] -> 7-palmitoleic acid [cytosol]. MAR09757, no gene assigned.
- 8,11-eicosadienoic acid [lysosome] -> 8,11-eicosadienoic acid [cytosol]. MAR09758, no gene assigned.
- 9-eicosenoic acid [lysosome] -> 9-eicosenoic acid [cytosol]. MAR09759, no gene assigned.
- 9-heptadecylenic acid [lysosome] -> 9-heptadecylenic acid [cytosol]. MAR09760, no gene assigned.
- adrenic acid [lysosome] -> adrenic acid [cytosol]. MAR09761, no gene assigned.
- arachidonate [lysosome] -> arachidonate [cytosol]. MAR09762, no gene assigned.
- behenic acid [lysosome] -> behenic acid [cytosol]. MAR09763, no gene assigned.
- cerotic acid [lysosome] -> cerotic acid [cytosol]. MAR09764, no gene assigned.
- cis-cetoleic acid [lysosome] -> cis-cetoleic acid [cytosol]. MAR09765, no gene assigned.
- cis-erucic acid [lysosome] -> cis-erucic acid [cytosol]. MAR09766, no gene assigned.
- cis-gondoic acid [lysosome] -> cis-gondoic acid [cytosol]. MAR09767, no gene assigned.
- cis-vaccenic acid [lysosome] -> cis-vaccenic acid [cytosol]. MAR09768, no gene assigned.
- DHA [lysosome] -> DHA [cytosol]. MAR09769, no gene assigned.
- dihomo-gamma-linolenate [lysosome] -> dihomo-gamma-linolenate [cytosol]. MAR09770, no gene assigned.
- DPA [lysosome] -> DPA [cytosol]. MAR09771, no gene assigned.
- eicosanoate [lysosome] -> eicosanoate [cytosol]. MAR09772, no gene assigned.
- elaidate [lysosome] -> elaidate [cytosol]. MAR09773, no gene assigned.
- EPA [lysosome] -> EPA [cytosol]. MAR09774, no gene assigned.
- gamma-linolenate [lysosome] -> gamma-linolenate [cytosol]. MAR09775, no gene assigned.
- henicosanoic acid [lysosome] -> henicosanoic acid [cytosol]. MAR09776, no gene assigned.
- lauric acid [lysosome] -> lauric acid [cytosol]. MAR09777, no gene assigned.
- lignocerate [lysosome] -> lignocerate [cytosol]. MAR09778, no gene assigned.
- linoleate [lysosome] -> linoleate [cytosol]. MAR09779, no gene assigned.
- linolenate [lysosome] -> linolenate [cytosol]. MAR09780, no gene assigned. Closed in the default model.
- margaric acid [lysosome] -> margaric acid [cytosol]. MAR09781, no gene assigned.
- mead acid [lysosome] -> mead acid [cytosol]. MAR09782, no gene assigned.
- myristic acid [lysosome] -> myristic acid [cytosol]. MAR09783, no gene assigned.
- nervonic acid [lysosome] -> nervonic acid [cytosol]. MAR09784, no gene assigned.
- ATP [cytosol] + H2O [cytosol] + nervonic acid [cytosol] -> ADP [cytosol] + H+ [cytosol] + nervonic acid [extracellular] + Pi [cytosol]. MAR00339, encoded by ABCA1. Closed in the default model.
- nervonic acid [extracellular] -> nervonic acid [cytosol]. MAR00336, encoded by SLC27A6 or FABP3 or SLC27A1 or CD36 or SLC27A3 or FABP2 or FABP1 or FABP7 or FABP5 or SLC27A4 or FABP6 or FABP4 or FABP12 or FABP9.
- Na+ [extracellular] + nervonic acid [extracellular] -> Na+ [cytosol] + nervonic acid [cytosol]. MAR08947 (EC 6.2.1.-), encoded by SLC27A6 or SLC27A1 or SLC27A3 or SLC27A4. Closed in the default model.
- ATP [cytosol] + H2O [cytosol] + nervonic acid [extracellular] -> ADP [cytosol] + H+ [cytosol] + nervonic acid [cytosol] + Pi [cytosol]. Transport of 15-Tetracosenoate, Diffusion, encoded by SLC27A5 or SLC27A6 or SLC27A1 or SLC27A2 or SLC27A3 or SLC27A4. PMID 16868315, 17901542, 16357361, 17495600. Closed in the default model.
- nonadecylic acid [lysosome] -> nonadecylic acid [cytosol]. MAR09785, no gene assigned.
- ATP [cytosol] + H2O [cytosol] + nonadecylic acid [cytosol] -> ADP [cytosol] + H+ [cytosol] + nonadecylic acid [extracellular] + Pi [cytosol]. MAR00281, encoded by ABCA1. Closed in the default model.
- nonadecylic acid [extracellular] -> nonadecylic acid [cytosol]. MAR00278, encoded by SLC27A6 or FABP3 or SLC27A1 or CD36 or SLC27A3 or FABP2 or FABP1 or FABP7 or FABP5 or SLC27A4 or FABP6 or FABP4 or FABP12 or FABP9.
- oleate [lysosome] -> oleate [cytosol]. MAR09786, no gene assigned.
- ATP [cytosol] + H2O [cytosol] + oleate [cytosol] -> ADP [cytosol] + H+ [cytosol] + oleate [extracellular] + Pi [cytosol]. MAR00265, encoded by ABCA1. PMID 16858612.
- oleate [extracellular] -> oleate [cytosol]. MAR00262, encoded by SLC27A6 or FABP3 or SLC27A1 or CD36 or SLC27A3 or FABP2 or FABP1 or FABP7 or FABP5 or SLC27A4 or FABP6 or FABP4 or FABP12 or FABP9. PMID 12883891, 12856180, 11023036, 1554704, 18021224, 4553030, 793184, 8725559, 8781017, 12739169. Closed in the default model.
- 2 oleate [cytosol] -> 2 oleate [endoplasmic reticulum]. Transport of Octadecenoyl Coeznyme A into the Enterocytes, encoded by FABP1. PMID 9555061, 18511927, 9054409, 9082452, 19019918. Closed in the default model.
- Na+ [extracellular] + oleate [extracellular] -> Na+ [cytosol] + oleate [cytosol]. MAR08940 (EC 6.2.1.-), encoded by SLC27A6 or SLC27A1 or SLC27A3 or SLC27A4. Closed in the default model.
- ATP [cytosol] + CoA [cytosol] + oleate [extracellular] -> AMP [cytosol] + oleoyl-CoA [cytosol] + PPi [cytosol]. Uptake of Octadecenoate, encoded by SLC27A4. PMID 10518211, 20086080, 12856180, 26635907. Closed in the default model.
- oleoyl-CoA [cytosol] <-> oleoyl-CoA [peroxisome]. Fatty Acid Intracellular Transport, no gene assigned.
- oleoyl-CoA [cytosol] -> oleoyl-CoA [mitochondria]. Postulated Transport Reaction (EC 2.3.1.86), no gene assigned. Closed in the default model.
- omega-3-arachidonic acid [lysosome] -> omega-3-arachidonic acid [cytosol]. MAR09787, no gene assigned.
- ATP [cytosol] + H2O [cytosol] + omega-3-arachidonic acid [cytosol] -> ADP [cytosol] + H+ [cytosol] + omega-3-arachidonic acid [extracellular] + Pi [cytosol]. MAR00359, encoded by ABCA1. Closed in the default model.
- omega-3-arachidonic acid [extracellular] -> omega-3-arachidonic acid [cytosol]. MAR00356, encoded by SLC27A6 or FABP3 or SLC27A1 or CD36 or SLC27A3 or FABP2 or FABP1 or FABP7 or FABP5 or SLC27A4 or FABP6 or FABP4 or FABP12 or FABP9.
- palmitate [lysosome] -> palmitate [cytosol]. MAR09788, no gene assigned.
- palmitolate [lysosome] -> palmitolate [cytosol]. MAR09789, no gene assigned. Closed in the default model.
- pentadecylic acid [lysosome] -> pentadecylic acid [cytosol]. MAR09790, no gene assigned.
- ATP [cytosol] + H2O [cytosol] + pentadecylic acid [cytosol] -> ADP [cytosol] + H+ [cytosol] + pentadecylic acid [extracellular] + Pi [cytosol]. MAR00215, encoded by ABCA1. Closed in the default model.
- pentadecylic acid [extracellular] -> pentadecylic acid [cytosol]. MAR00212, encoded by SLC27A6 or FABP3 or SLC27A1 or CD36 or SLC27A3 or FABP2 or FABP1 or FABP7 or FABP5 or SLC27A4 or FABP6 or FABP4 or FABP12 or FABP9.
- physeteric acid [lysosome] -> physeteric acid [cytosol]. MAR09791, no gene assigned.
- ATP [cytosol] + H2O [cytosol] + physeteric acid [cytosol] -> ADP [cytosol] + H+ [cytosol] + physeteric acid [extracellular] + Pi [cytosol]. MAR00211, encoded by ABCA1.
- physeteric acid [extracellular] -> physeteric acid [cytosol]. MAR00208, encoded by SLC27A6 or FABP3 or SLC27A1 or CD36 or SLC27A3 or FABP2 or FABP1 or FABP7 or FABP5 or SLC27A4 or FABP6 or FABP4 or FABP12 or FABP9. Closed in the default model.
- stearate [lysosome] -> stearate [cytosol]. MAR09792, no gene assigned.
- ATP [cytosol] + H2O [cytosol] + stearate [cytosol] -> ADP [cytosol] + H+ [cytosol] + Pi [cytosol] + stearate [extracellular]. MAR00253, encoded by ABCA1. PMID 16858612.
- stearate [extracellular] -> stearate [cytosol]. MAR00248, encoded by SLC27A6 or FABP3 or SLC27A1 or CD36 or SLC27A3 or FABP2 or FABP1 or FABP7 or FABP5 or SLC27A4 or FABP6 or FABP4 or FABP12 or FABP9. PMID 12883891, 12856180, 11023036, 1554704, 18021224, 4553030, 793184, 8725559, 8781017, 12739169. Closed in the default model.
- Na+ [extracellular] + stearate [extracellular] -> Na+ [cytosol] + stearate [cytosol]. MAR08941 (EC 6.2.1.-), encoded by SLC27A6 or SLC27A1 or SLC27A3 or SLC27A4. Closed in the default model.
- ATP [cytosol] + CoA [cytosol] + stearate [extracellular] -> AMP [cytosol] + PPi [cytosol] + stearoyl-CoA [cytosol]. Uptake of Octadecanoate (N-C18:0), no gene assigned. PMID 10518211, 20086080, 12856180, 26635907. Closed in the default model.
- stearoyl-CoA [cytosol] <-> stearoyl-CoA [peroxisome]. Fatty Acid Intracellular Transport (EC 2.4.99.7), no gene assigned.
- ATP [cytosol] + H2O [cytosol] + stearoyl-CoA [cytosol] -> ADP [cytosol] + H+ [cytosol] + Pi [cytosol] + stearoyl-CoA [peroxisome]. Transport of Stearoyl Coenzyme A from Cytosol to Peroxisomes, encoded by ABCD1.
- stearidonic acid [lysosome] -> stearidonic acid [cytosol]. MAR09793, encoded by SLC27A5.
- ATP [cytosol] + H2O [cytosol] + stearidonic acid [cytosol] -> ADP [cytosol] + H+ [cytosol] + Pi [cytosol] + stearidonic acid [extracellular]. MAR00355, encoded by ABCA1. Closed in the default model.
- stearidonic acid [extracellular] -> stearidonic acid [cytosol]. MAR00352, encoded by SLC27A6 or FABP3 or SLC27A1 or CD36 or SLC27A3 or FABP2 or FABP1 or FABP7 or FABP5 or SLC27A4 or FABP6 or FABP4 or FABP12 or FABP9.
- tricosanoic acid [lysosome] -> tricosanoic acid [cytosol]. MAR09794, no gene assigned.
- ATP [cytosol] + H2O [cytosol] + tricosanoic acid [cytosol] -> ADP [cytosol] + H+ [cytosol] + Pi [cytosol] + tricosanoic acid [extracellular]. MAR00329, encoded by ABCA1. Closed in the default model.
- tricosanoic acid [extracellular] -> tricosanoic acid [cytosol]. MAR00326, encoded by SLC27A6 or FABP3 or SLC27A1 or CD36 or SLC27A3 or FABP2 or FABP1 or FABP7 or FABP5 or SLC27A4 or FABP6 or FABP4 or FABP12 or FABP9.
- tridecylic acid [lysosome] -> tridecylic acid [cytosol]. MAR09795, no gene assigned.
- ATP [cytosol] + H2O [cytosol] + tridecylic acid [cytosol] -> ADP [cytosol] + H+ [cytosol] + Pi [cytosol] + tridecylic acid [extracellular]. MAR00194, encoded by ABCA1. Closed in the default model.
- tridecylic acid [extracellular] -> tridecylic acid [cytosol]. MAR00191, encoded by SLC27A6 or FABP3 or SLC27A1 or CD36 or SLC27A3 or FABP2 or FABP1 or FABP7 or FABP5 or SLC27A4 or FABP6 or FABP4 or FABP12 or FABP9.
- ximenic acid [lysosome] -> ximenic acid [cytosol]. MAR09796, no gene assigned.
- ATP [cytosol] + H2O [cytosol] + ximenic acid [cytosol] -> ADP [cytosol] + H+ [cytosol] + Pi [cytosol] + ximenic acid [extracellular]. MAR00347, encoded by ABCA1. Closed in the default model.
- ximenic acid [extracellular] -> ximenic acid [cytosol]. MAR00344, encoded by SLC27A6 or FABP3 or SLC27A1 or CD36 or SLC27A3 or FABP2 or FABP1 or FABP7 or FABP5 or SLC27A4 or FABP6 or FABP4 or FABP12 or FABP9.
- ceramide pool [cytosol] -> ceramide pool [Golgi apparatus]. MAR00731, encoded by CERT1. Closed in the default model.
- CoA [cytosol] <-> CoA [Golgi apparatus]. MAR00732, no gene assigned.
- UDP-galactose [cytosol] + UMP [Golgi apparatus] <-> UDP-galactose [Golgi apparatus] + UMP [cytosol]. MAR00918, encoded by SLC35A3 or SLC35D2 or SLC35B4 or SLC35D2-HSD17B3.
- UMP [cytosol] -> UMP [lysosome]. MAR07715, no gene assigned. Closed in the default model.
- UDP-glucuronate [cytosol] + UMP [Golgi apparatus] <-> UDP-glucuronate [Golgi apparatus] + UMP [cytosol]. MAR07204, no gene assigned.
- UDP-N-acetyl-D-galactosamine [cytosol] + UMP [Golgi apparatus] <-> UDP-N-acetyl-D-galactosamine [Golgi apparatus] + UMP [cytosol]. MAR07433, encoded by SLC35A2.
- UDP-N-acetylglucosamine [cytosol] + UMP [Golgi apparatus] <-> UDP-N-acetylglucosamine [Golgi apparatus] + UMP [cytosol]. MAR07434, encoded by SLC35D2 or SLC35D2-HSD17B3.
- UDP-glucuronate [cytosol] + UMP [endoplasmic reticulum] <-> UDP-glucuronate [endoplasmic reticulum] + UMP [cytosol]. MAR04880, encoded by SLC35D1. PMID 9759482.
- UDP-glucuronate [cytosol] <-> UDP-glucuronate [endoplasmic reticulum]. MAR04123, no gene assigned. PMID 16611737, 18307097.
- UMP [cytosol] -> UMP [endoplasmic reticulum]. MAR08859, no gene assigned. Closed in the default model.
- UDP-glucose [cytosol] + UMP [endoplasmic reticulum] -> UDP-glucose [endoplasmic reticulum] + UMP [cytosol]. MAR04879, no gene assigned. PMID 9759482. Closed in the default model.
- UDP-glucose [cytosol] <-> UDP-glucose [endoplasmic reticulum]. MAR04878, no gene assigned. PMID 7050120.
- UDP-N-acetylglucosamine [cytosol] + UMP [endoplasmic reticulum] -> UDP-N-acetylglucosamine [endoplasmic reticulum] + UMP [cytosol]. MAR04881, encoded by SLC35D2 or SLC35D2-HSD17B3. PMID 12759756, 17466261, 9759482.
- UDP-galactose [cytosol] + UMP [endoplasmic reticulum] -> UDP-galactose [endoplasmic reticulum] + UMP [cytosol]. MAR06385, encoded by SLC35A2. PMID 12759756.
- H2O [cytosol] <-> H2O [Golgi apparatus]. MAR04892, no gene assigned.
- disialyl-T antigen [Golgi apparatus] -> disialyl-T antigen [cytosol]. MAR04955, no gene assigned. Closed in the default model.
- disialyl-T antigen [cytosol] -> disialyl-T antigen [extracellular]. MAR07173, no gene assigned. Closed in the default model.
- Xyl-L-Ser-[protein] [endoplasmic reticulum] -> Xyl-L-Ser-[protein] [Golgi apparatus]. MAR07201, no gene assigned.
- [protein]-L-serine [cytosol] -> [protein]-L-serine [Golgi apparatus]. MAR07431, no gene assigned. Closed in the default model.
- sialyl-Tn antigen [Golgi apparatus] -> sialyl-Tn antigen [cytosol]. MAR07437, no gene assigned. Closed in the default model.
- sialyl-Tn antigen [cytosol] -> sialyl-Tn antigen [extracellular]. MAR07184, no gene assigned. Closed in the default model.
- CMP [Golgi apparatus] + CMP-N-acetylneuraminate [cytosol] <-> CMP [cytosol] + CMP-N-acetylneuraminate [Golgi apparatus]. MAR07693, encoded by SLC35A1.
- PAPS [cytosol] <-> PAPS [Golgi apparatus]. MAR07740, encoded by SLC35B2.
- GDP [cytosol] + H+ [cytosol] <-> GDP [Golgi apparatus] + H+ [Golgi apparatus]. MAR07743, encoded by KPNA6 or XPO7 or XPO6.
- H+ [cytosol] <-> H+ [Golgi apparatus]. MAR07793, no gene assigned.
- cGMP [cytosol] -> cGMP [Golgi apparatus]. MAR08084, no gene assigned. Closed in the default model.
- cAMP [cytosol] -> cAMP [Golgi apparatus]. MAR08086, no gene assigned. Closed in the default model.
- glucosylceramide pool [cytosol] -> glucosylceramide pool [Golgi apparatus]. MAR08146, encoded by CERT1. Closed in the default model.
- gal-glcnac-gal-globoside [cytosol] -> gal-glcnac-gal-globoside [Golgi apparatus]. MAR08153, no gene assigned. Closed in the default model.
- sialyl(1,3)-sialyl(2,6)-galactosylgloboside [cytosol] -> sialyl(1,3)-sialyl(2,6)-galactosylgloboside [Golgi apparatus]. MAR08157, no gene assigned. Closed in the default model.
- sialyl(2,3)-sialyl(2,6)-galactosylgloboside [cytosol] -> sialyl(2,3)-sialyl(2,6)-galactosylgloboside [Golgi apparatus]. MAR08160, no gene assigned. Closed in the default model.
- disialylgalactosylgloboside [cytosol] <-> disialylgalactosylgloboside [Golgi apparatus]. MAR08163, no gene assigned.
- beta-GalNAc-globoside [cytosol] -> beta-GalNAc-globoside [Golgi apparatus]. MAR08195, no gene assigned. Closed in the default model.
- alpha-GalNAc-globoside [cytosol] <-> alpha-GalNAc-globoside [Golgi apparatus]. MAR08199, no gene assigned.
- D-galactosyl-N-acylsphingosine [cytosol] <-> D-galactosyl-N-acylsphingosine [Golgi apparatus]. MAR08205, no gene assigned.
- sulfatide galactocerebroside [cytosol] <-> sulfatide galactocerebroside [Golgi apparatus]. MAR08207, no gene assigned.
- digalactosylceramidesulfate [cytosol] -> digalactosylceramidesulfate [Golgi apparatus]. MAR08213, no gene assigned. Closed in the default model.
- digalactosylceramide [cytosol] -> digalactosylceramide [Golgi apparatus]. MAR08215, no gene assigned. Closed in the default model.
- fucosyl-galactosylgloboside [cytosol] -> fucosyl-galactosylgloboside [Golgi apparatus]. MAR08222, no gene assigned. Closed in the default model.
- 9-O-acetylated-GD3 [cytosol] <-> 9-O-acetylated-GD3 [Golgi apparatus]. MAR08230, no gene assigned.
- 9-O-acetylated-GT3 [cytosol] <-> 9-O-acetylated-GT3 [Golgi apparatus]. MAR08232, no gene assigned.
- SM pool [cytosol] -> SM pool [Golgi apparatus]. MAR08241, no gene assigned. Closed in the default model.
- SM pool [Golgi apparatus] -> SM pool [extracellular]. Vesicle Transport of Sphingomyelin from Golgi to Extracellular, no gene assigned. Closed in the default model.
- ATP [lysosome] + H2O [lysosome] + SM pool [extracellular] -> ADP [lysosome] + H+ [lysosome] + Pi [lysosome] + SM pool [lysosome]. Endocytosis of Sphingomyelin, no gene assigned. Closed in the default model.
- galgalgalthcrm heparan sulfate [cytosol] -> galgalgalthcrm heparan sulfate [Golgi apparatus]. MAR08252, no gene assigned. Closed in the default model.
- fucacgalfucgalacglcgalgluside heparan sulfate [cytosol] -> fucacgalfucgalacglcgalgluside heparan sulfate [Golgi apparatus]. MAR08265, no gene assigned. Closed in the default model.
- fucgalfucgalacglcgalgluside heparan sulfate [cytosol] -> fucgalfucgalacglcgalgluside heparan sulfate [Golgi apparatus]. MAR08269, no gene assigned. Closed in the default model.
- glycolipid [cytosol] -> glycolipid [Golgi apparatus]. MAR08272, no gene assigned. Closed in the default model.
- galfuc12gal14acglcgalgluside heparan sulfate [cytosol] -> galfuc12gal14acglcgalgluside heparan sulfate [Golgi apparatus]. MAR08282, no gene assigned. Closed in the default model.
- type III A glycolipid [cytosol] -> type III A glycolipid [Golgi apparatus]. MAR08289, no gene assigned. Closed in the default model.
- type IIIAb [cytosol] -> type IIIAb [Golgi apparatus]. MAR08296, no gene assigned. Closed in the default model.
- galfucgalacglcgal14acglcgalgluside heparan sulfate [cytosol] -> galfucgalacglcgal14acglcgalgluside heparan sulfate [Golgi apparatus]. MAR08299, no gene assigned. Closed in the default model.
- galfucgalacglcgal14acglcgalgluside heparan sulfate [Golgi apparatus] -> G00083 [cytosol]. Blood Group Intracellular Transport (EC 3.2.1.23), no gene assigned. Closed in the default model.
- G00083 [cytosol] -> G00083 [extracellular]. MAR09646, no gene assigned. Closed in the default model.
- galgalfucfucgalacglcgalacglcgal14acglcgalgluside heparan sulfate [cytosol] -> galgalfucfucgalacglcgalacglcgal14acglcgalgluside heparan sulfate [Golgi apparatus]. MAR08303, no gene assigned. Closed in the default model.
- fucfucfucgalacglc13galacglcgal14acglcgalgluside heparan sulfate [cytosol] -> fucfucfucgalacglc13galacglcgal14acglcgalgluside heparan sulfate [Golgi apparatus]. MAR08310, no gene assigned. Closed in the default model.
- fucfuc132galacglcgal14acglcgalgluside heparan sulfate [cytosol] -> fucfuc132galacglcgal14acglcgalgluside heparan sulfate [Golgi apparatus]. MAR08312, no gene assigned. Closed in the default model.
- fucfucfucgalacglcgal14acglcgalgluside heparan sulfate [cytosol] -> fucfucfucgalacglcgal14acglcgalgluside heparan sulfate [Golgi apparatus]. MAR08314, no gene assigned. Closed in the default model.
- IV3Neu5Ac,III4Fuc-Lc4Cer [cytosol] -> IV3Neu5Ac,III4Fuc-Lc4Cer [Golgi apparatus]. MAR08320, no gene assigned. Closed in the default model.
- lacto-N-fucopentaosyl-III-ceramide [cytosol] -> lacto-N-fucopentaosyl-III-ceramide [Golgi apparatus]. MAR08323, no gene assigned. Closed in the default model.
- 3,8-LD1 [cytosol] -> 3,8-LD1 [Golgi apparatus]. MAR08328, no gene assigned. Closed in the default model.
- III3Fuc-nLc6Cer [cytosol] -> III3Fuc-nLc6Cer [Golgi apparatus]. MAR08335, no gene assigned. Closed in the default model.
- VI3NeuAc-nLc6Cer [cytosol] -> VI3NeuAc-nLc6Cer [Golgi apparatus]. MAR08338, no gene assigned. Closed in the default model.
- PAP [Golgi apparatus] -> PAP [cytosol]. MAR08793, no gene assigned.
- Pi [Golgi apparatus] -> Pi [cytosol]. MAR08834, no gene assigned.
- IV3NeuAc,III3Fuc-nLc4Cer [cytosol] -> IV3NeuAc,III3Fuc-nLc4Cer [Golgi apparatus]. MAR08874, no gene assigned. Closed in the default model.
- GD1beta [cytosol] -> GD1beta [Golgi apparatus]. MAR08880, no gene assigned. Closed in the default model.
- GD1c [cytosol] <-> GD1c [Golgi apparatus]. MAR08882, no gene assigned.
- GP1calpha [cytosol] <-> GP1calpha [Golgi apparatus]. MAR08895, no gene assigned.
- GP1c [cytosol] -> GP1c [Golgi apparatus]. MAR08897, no gene assigned. Closed in the default model.
- GQ1balpha [cytosol] <-> GQ1balpha [Golgi apparatus]. MAR08900, no gene assigned.
- GQ1b [cytosol] -> GQ1b [Golgi apparatus]. MAR08902, no gene assigned. Closed in the default model.
- GT1a [cytosol] -> GT1a [Golgi apparatus]. MAR08904, no gene assigned. Closed in the default model.
- mannose [Golgi apparatus] -> mannose [cytosol]. MAR08920, no gene assigned.
- AMP [Golgi apparatus] -> AMP [cytosol]. MAR09665, no gene assigned. Closed in the default model.
- phosphatidate-LD-PC pool [Golgi apparatus] -> phosphatidate-LD-PC pool [cytosol]. MAR09666, no gene assigned. Closed in the default model.
- phosphatidate-LD-PC pool [cytosol] <-> phosphatidate-LD-PC pool [mitochondria]. phosphatidate-LD-PC pool transport(Cytosol to Mitochondria), no gene assigned.
- n5m2masn [Golgi apparatus] <-> n5m2masn [cytosol]. MAR09667, no gene assigned.
- n5m2masn [cytosol] <-> n5m2masn [extracellular]. MAR09648, no gene assigned.
- glcnac-alpha-1,4-core 2 [Golgi apparatus] -> glcnac-alpha-1,4-core 2 [cytosol]. MAR09668, no gene assigned. Closed in the default model.
- glcnac-alpha-1,4-core 2 [cytosol] -> glcnac-alpha-1,4-core 2 [extracellular]. MAR09655, no gene assigned. Closed in the default model.
- core 5 [Golgi apparatus] -> core 5 [cytosol]. MAR09669, no gene assigned. Closed in the default model.
- core 5 [cytosol] -> core 5 [extracellular]. MAR09660, no gene assigned. Closed in the default model.
- core 7 [Golgi apparatus] -> core 7 [cytosol]. MAR09670, no gene assigned. Closed in the default model.
- core 7 [cytosol] -> core 7 [extracellular]. MAR09661, no gene assigned. Closed in the default model.
- core 8 [Golgi apparatus] -> core 8 [cytosol]. MAR09671, no gene assigned. Closed in the default model.
- core 8 [cytosol] -> core 8 [extracellular]. MAR09662, no gene assigned. Closed in the default model.
- G00032 [Golgi apparatus] -> G00032 [extracellular]. MAR07182, no gene assigned.
- G00022 [Golgi apparatus] -> G00022 [extracellular]. MAR07330, no gene assigned.
- (alpha-D-mannosyl)8-beta-D-mannosyl-diacetylchitobiosyl-L-asparagine (protein) [endoplasmic reticulum] -> (alpha-D-mannosyl)8-beta-D-mannosyl-diacetylchitobiosyl-L-asparagine (protein) [Golgi apparatus]. MAR07307, no gene assigned.
- 5beta-cholestan-3alpha,7alpha,12alpha-triol [cytosol] -> 5beta-cholestan-3alpha,7alpha,12alpha-triol [endoplasmic reticulum]. MAR01809, no gene assigned. Closed in the default model.
- ceramide pool [cytosol] <-> ceramide pool [endoplasmic reticulum]. MAR00730, encoded by VAPA or CERT1 or VAPB or CSNK1G2 or PPM1L or PRKD1. PMID 10856719.
- glucosylceramide pool [cytosol] -> glucosylceramide pool [endoplasmic reticulum]. MAR00768, encoded by CERT1. PMID 10856719. Closed in the default model.
- SM pool [cytosol] -> SM pool [endoplasmic reticulum]. MAR00771, no gene assigned. Closed in the default model.
- 5(S)-HETE [cytosol] -> 5(S)-HETE [endoplasmic reticulum]. MAR00966, no gene assigned. Closed in the default model.
- 5-oxo-6-trans-LTB4 [cytosol] <-> 5-oxo-6-trans-LTB4 [endoplasmic reticulum]. MAR01143, no gene assigned.
- 5-oxo-(6E)-12-epi-LTB4 [cytosol] <-> 5-oxo-(6E)-12-epi-LTB4 [endoplasmic reticulum]. MAR01189, no gene assigned.
- 10,11-dihydro-20-trihydroxy-LTB4 [endoplasmic reticulum] -> 10,11-dihydro-20-trihydroxy-LTB4 [cytosol]. MAR01240, no gene assigned. Closed in the default model.
- 20-CoA-20-oxo-LTB4 [cytosol] -> 20-CoA-20-oxo-LTB4 [endoplasmic reticulum]. MAR01252, no gene assigned. Closed in the default model.
- 10,11-dihydro-LTB4-CoA [cytosol] -> 10,11-dihydro-LTB4-CoA [endoplasmic reticulum]. MAR01269, no gene assigned. Closed in the default model.
- 2 H+ [cytosol] + prostaglandin G1 [cytosol] -> H2O [endoplasmic reticulum] + prostaglandin H1 [cytosol]. MAR01392 (EC 1.14.99.1), encoded by PTGS2 or PTGS1. Closed in the default model.
- pregnenolone [cytosol] -> pregnenolone [endoplasmic reticulum]. MAR01937, no gene assigned. Closed in the default model.
- cortisol [cytosol] <-> cortisol [endoplasmic reticulum]. MAR01998, no gene assigned.
- estrone [cytosol] <-> estrone [endoplasmic reticulum]. MAR02039, no gene assigned.
- estrone-2,3-quinone [cytosol] -> estrone-2,3-quinone [endoplasmic reticulum]. MAR02066, no gene assigned. Closed in the default model.
- estrone-3,4-quinone [cytosol] -> estrone-3,4-quinone [endoplasmic reticulum]. MAR02081, no gene assigned. Closed in the default model.
- 17beta-estradiol-3,4-quinone [cytosol] -> 17beta-estradiol-3,4-quinone [endoplasmic reticulum]. MAR02092, no gene assigned. Closed in the default model.
- 17beta-estradiol-2,3-quinone [cytosol] -> 17beta-estradiol-2,3-quinone [endoplasmic reticulum]. MAR02103, no gene assigned. Closed in the default model.
- leukotriene B5 [cytosol] <-> leukotriene B5 [endoplasmic reticulum]. MAR02554, no gene assigned.
- 6-phospho-D-gluconate [cytosol] -> 6-phospho-D-gluconate [endoplasmic reticulum]. MAR03953, no gene assigned. Closed in the default model.
- AMP [cytosol] + ATP [endoplasmic reticulum] <-> AMP [endoplasmic reticulum] + ATP [cytosol]. MAR04846, no gene assigned. PMID 14598172, 18406340, 9759482.
- glucose-6-phosphate [cytosol] -> glucose-6-phosphate [endoplasmic reticulum]. MAR04856, encoded by GPI or SLC37A4. PMID 11879177, 12062448. Closed in the default model.
- ribose-5-phosphate [cytosol] <-> ribose-5-phosphate [endoplasmic reticulum]. MAR04876, no gene assigned.
- ribulose-5-phosphate [cytosol] <-> ribulose-5-phosphate [endoplasmic reticulum]. MAR04877, no gene assigned. PMID 16756494.
- H2O [cytosol] <-> H2O [endoplasmic reticulum]. MAR04883, no gene assigned. PMID 3888072, 4684694.
- O2 [cytosol] <-> O2 [endoplasmic reticulum]. MAR04894, no gene assigned.
- ADP [endoplasmic reticulum] + ATP [cytosol] -> ADP [cytosol] + ATP [endoplasmic reticulum]. MAR04906, encoded by NME1-NME2 or NME3 or NME4 or NME5 or NME7 or AK9 or NME6 or NME1 or NME2. PMID 1459, 18406340, 8132483, 14598172.
- CoA [cytosol] -> CoA [endoplasmic reticulum]. MAR04913, no gene assigned. PMID 14598172. Closed in the default model.
- CO2 [cytosol] <-> CO2 [endoplasmic reticulum]. MAR04917, no gene assigned. PMID 3888072, 911815.
- CMP [cytosol] <-> CMP [endoplasmic reticulum]. MAR04941, no gene assigned. PMID 7325681.
- N-acetyl-D-mannosamine [endoplasmic reticulum] -> N-acetyl-D-mannosamine [extracellular]. MAR05012, no gene assigned. Closed in the default model.
- apoA1 [cytosol] -> apoA1 [endoplasmic reticulum]. MAR05205, no gene assigned. PMID 12006608. Closed in the default model.
- VLDL [endoplasmic reticulum] -> VLDL [extracellular]. MAR05245, no gene assigned. Closed in the default model.
- VLDL -> 10385 TAG-VLDL pool + VLDL remnant in the extracellular. MAR00006 (EC 3.1.1.34, 3.1.1.23), encoded by MGLL or ABHD12 or SDC1 or HSPG2 or ABHD6 or LPL or GPIHBP1. Closed in the default model.
- H2O + TAG-VLDL pool -> 1,2-diacylglycerol-VLDL pool + fatty acid-VLDL pool in the extracellular. MAR00007 (EC 3.1.1.34), encoded by LPL. Closed in the default model.
- 1,2-diacylglycerol-VLDL pool + H2O -> 1-acylglycerol-VLDL pool + fatty acid-VLDL pool in the extracellular. MAR00008 (EC 3.1.1.34), encoded by LPL. Closed in the default model.
- 1-acylglycerol-VLDL pool [extracellular] -> 1-acylglycerol-VLDL pool [cytosol]. MAR00009, no gene assigned. Closed in the default model.
- TAG-VLDL pool [extracellular] -> TAG-VLDL pool [cytosol]. Triacylglycerol Transport (EC 3.1.6.2), no gene assigned. Closed in the default model.
- TAG-VLDL pool [cytosol] -> TAG-VLDL pool [extracellular]. Export of Triglyceride, no gene assigned. Closed in the default model.
- TAG-VLDL pool [cytosol] -> TAG-VLDL pool [endoplasmic reticulum]. TAG-VLDL pool transport (Cytosol to Endoplasmic reticulum), no gene assigned. Closed in the default model.
- VLDL remnant [extracellular] -> VLDL remnant [lysosome]. MAR05241, encoded by LDLR. Closed in the default model.
- H+ [cytosol] + Pi [cytosol] <-> H+ [endoplasmic reticulum] + Pi [endoplasmic reticulum]. MAR05342, encoded by SLC17A7 or SLC17A3. PMID 8691743.
- PPi [cytosol] -> PPi [endoplasmic reticulum]. MAR05347, no gene assigned. PMID 3031070, 6253473. Closed in the default model.
- CDP-choline [cytosol] -> CDP-choline [endoplasmic reticulum]. MAR05354, no gene assigned. Closed in the default model.
- glucose-6-phosphate [cytosol] + Pi [endoplasmic reticulum] -> glucose-6-phosphate [endoplasmic reticulum] + Pi [cytosol]. MAR06386, encoded by SLC37A4. PMID 12811562.
- Na+ [cytosol] + Pi [cytosol] -> Na+ [endoplasmic reticulum] + Pi [endoplasmic reticulum]. MAR06387, no gene assigned. PMID 17466261. Closed in the default model.
- Pi [endoplasmic reticulum] + PPi [cytosol] -> Pi [cytosol] + PPi [endoplasmic reticulum]. MAR06388, no gene assigned. PMID 8691743. Closed in the default model.
- alpha-tocotrienol [cytosol] -> alpha-tocotrienol [endoplasmic reticulum]. MAR06425, no gene assigned. Closed in the default model.
- 13-carboxy-alpha-tocotrienol [endoplasmic reticulum] -> 13-carboxy-alpha-tocotrienol [cytosol]. MAR06430, no gene assigned. Closed in the default model.
- 13-carboxy-alpha-tocotrienol [cytosol] -> 13-carboxy-alpha-tocotrienol [mitochondria]. MAR06431, no gene assigned.
- 13-carboxy-gamma-tocotrienol [endoplasmic reticulum] -> 13-carboxy-gamma-tocotrienol [cytosol]. MAR06445, no gene assigned. Closed in the default model.
- 13-carboxy-gamma-tocotrienol [cytosol] -> 13-carboxy-gamma-tocotrienol [mitochondria]. MAR06446, no gene assigned. Closed in the default model.
- gamma-tocopherol [cytosol] -> gamma-tocopherol [endoplasmic reticulum]. MAR06463, no gene assigned. Closed in the default model.
- 13-carboxy-gamma-tocopherol [cytosol] -> 13-carboxy-gamma-tocopherol [endoplasmic reticulum]. MAR06468, no gene assigned. Closed in the default model.
- alpha-tocopherol [cytosol] -> alpha-tocopherol [endoplasmic reticulum]. MAR06475, no gene assigned. Closed in the default model.
- 13-carboxy-alpha-tocopherol [endoplasmic reticulum] -> 13-carboxy-alpha-tocopherol [cytosol]. MAR06480, no gene assigned. Closed in the default model.
- 13-carboxy-alpha-tocopherol [cytosol] -> 13-carboxy-alpha-tocopherol [mitochondria]. MAR06481, no gene assigned.
- dolichyl-phosphate [endoplasmic reticulum] -> dolichyl-phosphate [cytosol]. MAR07257, no gene assigned.
- dolichol [cytosol] -> dolichol [endoplasmic reticulum]. MAR07262, no gene assigned. Closed in the default model.
- dolichyl-phosphate-D-mannose [cytosol] -> dolichyl-phosphate-D-mannose [endoplasmic reticulum]. MAR07272, no gene assigned.
- G00006 [cytosol] -> G00006 [endoplasmic reticulum]. MAR07273, no gene assigned.
- SAM [cytosol] -> SAM [endoplasmic reticulum]. MAR07766, no gene assigned. Closed in the default model.
- SAH [cytosol] -> SAH [endoplasmic reticulum]. MAR07768, no gene assigned. Closed in the default model.
- NAD+ [endoplasmic reticulum] -> NAD+ [cytosol]. MAR07772, no gene assigned. Closed in the default model.
- NADH [cytosol] -> NADH [endoplasmic reticulum]. MAR07776, no gene assigned. Closed in the default model.
- NADP+ [endoplasmic reticulum] -> NADP+ [cytosol]. MAR07778, no gene assigned. Closed in the default model.
- NADPH [cytosol] -> NADPH [endoplasmic reticulum]. MAR07780, no gene assigned. Closed in the default model.
- FADH2 [cytosol] -> FADH2 [endoplasmic reticulum]. MAR07789, no gene assigned.
- FAD [endoplasmic reticulum] -> FAD [cytosol]. MAR07791, no gene assigned.
- 11-deoxycortisol [cytosol] <-> 11-deoxycortisol [endoplasmic reticulum]. MAR07929, no gene assigned.
- 11-deoxycorticosterone [cytosol] -> 11-deoxycorticosterone [endoplasmic reticulum]. MAR07933, no gene assigned. Closed in the default model.
- pregnenolone sulfate [cytosol] -> pregnenolone sulfate [endoplasmic reticulum]. MAR07947, no gene assigned. Closed in the default model.
- dehydroepiandrosterone [cytosol] <-> dehydroepiandrosterone [endoplasmic reticulum]. MAR07953, no gene assigned.
- testosterone [cytosol] -> testosterone [endoplasmic reticulum]. MAR07956, no gene assigned. Closed in the default model.
- 6beta-hydroxytestosterone [cytosol] -> 6beta-hydroxytestosterone [endoplasmic reticulum]. MAR07960, no gene assigned. Closed in the default model.
- estrone-glucuronide [cytosol] -> estrone-glucuronide [endoplasmic reticulum]. MAR07963, no gene assigned. Closed in the default model.
- androsterone-glucuronide [cytosol] <-> androsterone-glucuronide [endoplasmic reticulum]. MAR07966, no gene assigned.
- estradiol-17beta [cytosol] <-> estradiol-17beta [endoplasmic reticulum]. MAR07969, no gene assigned.
- etiocholan-3alpha-ol-17-one 3-glucuronide [cytosol] <-> etiocholan-3alpha-ol-17-one 3-glucuronide [endoplasmic reticulum]. MAR07981, no gene assigned.
- estriol [cytosol] <-> estriol [endoplasmic reticulum]. MAR07983, no gene assigned.
- 16-glucuronide-estriol [cytosol] -> 16-glucuronide-estriol [endoplasmic reticulum]. MAR07985, no gene assigned. Closed in the default model.
- 5-alpha-dihydrotestosterone [cytosol] -> 5-alpha-dihydrotestosterone [endoplasmic reticulum]. MAR07988, no gene assigned. Closed in the default model.
- 5alpha-dihydrotestosterone-glucuronide [cytosol] -> 5alpha-dihydrotestosterone-glucuronide [endoplasmic reticulum]. MAR07989, no gene assigned. Closed in the default model.
- N6,N6,N6-trimethyl-L-lysine [endoplasmic reticulum] -> N6,N6,N6-trimethyl-L-lysine [cytosol]. MAR08030, no gene assigned.
- N6,N6,N6-trimethyl-L-lysine [cytosol] <-> N6,N6,N6-trimethyl-L-lysine [extracellular]. Transport of N6, N6, N6-Trimethyl-L-Lysine, Diffusion, no gene assigned.
- ebastine [cytosol] -> ebastine [endoplasmic reticulum]. MAR08058, no gene assigned. Closed in the default model.
- hydroxylated-ebastine [cytosol] -> hydroxylated-ebastine [endoplasmic reticulum]. MAR08060, no gene assigned. Closed in the default model.
- sphingosine-1-phosphate [cytosol] <-> sphingosine-1-phosphate [endoplasmic reticulum]. MAR08234, no gene assigned.
- sphingosine [cytosol] <-> sphingosine [endoplasmic reticulum]. MAR08236, no gene assigned.
- sphinganine-1-phosphate [cytosol] <-> sphinganine-1-phosphate [endoplasmic reticulum]. MAR08239, no gene assigned.
- L-gulono-1,4-lactone [cytosol] -> L-gulono-1,4-lactone [endoplasmic reticulum]. MAR08347, no gene assigned. Closed in the default model.
- D-glucurono-6,3-lactone [cytosol] -> D-glucurono-6,3-lactone [endoplasmic reticulum]. MAR08350, no gene assigned. Closed in the default model.
- L-gulonate [endoplasmic reticulum] -> L-gulonate [cytosol]. MAR08351, no gene assigned.
- acetaldehyde [cytosol] <-> acetaldehyde [endoplasmic reticulum]. MAR08358, no gene assigned.
- glucosaminyl-acylphosphatidylinositol [cytosol] -> glucosaminyl-acylphosphatidylinositol [endoplasmic reticulum]. MAR08382, no gene assigned.
- androsterone [cytosol] <-> androsterone [endoplasmic reticulum]. MAR08594, no gene assigned.
- retinoyl-glucuronide [endoplasmic reticulum] -> retinoyl-glucuronide [cytosol]. MAR08715, no gene assigned.
- retinoyl-glucuronide [cytosol] -> retinoyl-glucuronide [extracellular]. MAR08714, no gene assigned.
- 13-cis-retinoate [cytosol] -> 13-cis-retinoate [endoplasmic reticulum]. MAR08716, no gene assigned.
- 13-cis-retinoyl-glucuronide [endoplasmic reticulum] -> 13-cis-retinoyl-glucuronide [cytosol]. MAR08719, no gene assigned. Closed in the default model.
- 13-cis-retinoyl-glucuronide [cytosol] -> 13-cis-retinoyl-glucuronide [extracellular]. MAR08718, no gene assigned.
- testosterone glucuronide [cytosol] -> testosterone glucuronide [endoplasmic reticulum]. MAR08851, no gene assigned. Closed in the default model.
- thromboxane A2 [cytosol] -> thromboxane A2 [endoplasmic reticulum]. MAR08855, no gene assigned. Closed in the default model.
- 4-hydroxy-17beta-estradiol [cytosol] -> 4-hydroxy-17beta-estradiol [endoplasmic reticulum]. MAR08906, no gene assigned. Closed in the default model.
- mannose [endoplasmic reticulum] -> mannose [cytosol]. MAR08919, no gene assigned.
- 1,2-diacylglycerol-LD-PE pool [endoplasmic reticulum] -> 1,2-diacylglycerol-LD-PE pool [cytosol]. MAR09625, no gene assigned.
- sulfate [endoplasmic reticulum] -> sulfate [cytosol]. MAR09626, no gene assigned. Closed in the default model.
- LacCer pool [endoplasmic reticulum] <-> LacCer pool [cytosol]. MAR09627, no gene assigned.
- LacCer pool [cytosol] <-> LacCer pool [extracellular]. MAR09640, no gene assigned.
- LacCer pool [cytosol] <-> LacCer pool [lysosome]. MAR08202, no gene assigned.
- LacCer pool [cytosol] <-> LacCer pool [Golgi apparatus]. MAR08145, no gene assigned.
- GSSG [endoplasmic reticulum] <-> GSSG [cytosol]. MAR09628, no gene assigned.
- ATP [cytosol] + GSSG [cytosol] + H2O [cytosol] -> ADP [cytosol] + GSSG [extracellular] + H+ [cytosol] + Pi [cytosol]. Oxidized Glutathione Irreversible Active Transport (Rbc), no gene assigned. PMID 21749716. Closed in the default model.
- gpi_sig [endoplasmic reticulum] <-> gpi_sig [cytosol]. MAR09629, no gene assigned.
- gpi_sig [cytosol] <-> gpi_sig [extracellular]. MAR09635, no gene assigned.
- m3gacpail_prot heparan sulfate [endoplasmic reticulum] <-> m3gacpail_prot heparan sulfate [cytosol]. MAR09630, no gene assigned.
- m3gacpail_prot heparan sulfate [cytosol] <-> m3gacpail_prot heparan sulfate [extracellular]. MAR09658, no gene assigned.
- mem2emgacpail_prot heparan sulfate [endoplasmic reticulum] <-> mem2emgacpail_prot heparan sulfate [cytosol]. MAR09631, no gene assigned.
- mem2emgacpail_prot heparan sulfate [cytosol] <-> mem2emgacpail_prot heparan sulfate [extracellular]. MAR09663, no gene assigned.

Subsystem: Transport reactions